Combined_mass_charge_balanced_model (diCenzo-Lab/011_2023_Soybean_FBA): bja00480
Organism: an organism or community that the file does not name
4 reactions and 4 genes.
The model file names no subsystems; reactions are grouped by the subsystem or pathway that their identifiers have in BiGG, VMH, KEGG or MetaCyc, so a group may be only a fragment of its pathway.

- Bacteroid_MNXM3 + Bacteroid_MNXM55 + Bacteroid_MNXM89557 -> Bacteroid_MNXM1 + Bacteroid_MNXM412 + Bacteroid_MNXM7 + Bacteroid_MNXM9 in the cytosol. Bacteroid_GLUCYS, encoded by Bacteroid_blr1164.
- Bacteroid_MNXM29 + Bacteroid_MNXM3 + Bacteroid_MNXM412 -> Bacteroid_MNXM1 + Bacteroid_MNXM57 + Bacteroid_MNXM7 + Bacteroid_MNXM9 in the cytosol. Bacteroid_GTHS, encoded by Bacteroid_bll0668.
- Bacteroid_MNXM22 + 2 Bacteroid_MNXM57 -> Bacteroid_MNXM151 + 2 Bacteroid_MNXM2 in the cytosol. Bacteroid_GTHP, encoded by Bacteroid_bll4149.
- Bacteroid_MNXM5 + Bacteroid_MNXM89661 <-> Bacteroid_MNXM13 + Bacteroid_MNXM20 + Bacteroid_MNXM6 in the cytosol. Bacteroid_ICDHyr, encoded by Bacteroid_blr5747.